RNA degradation - Micavibrio aeruginosavorus EPB
KEGG pathway man03018
Organism: Micavibrio aeruginosavorus EPB (Prokaryotes > Bacteria > Bdellovibrionota > Micavibrio)
Derived from the reference map by orthology, which does not show that the pathway is active here.
Only part of this genome's gene assignments is listed here.
Class: Genetic Information Processing > Folding, sorting and degradation

## Genes
A11S_1067: Polyribonucleotide nucleotidyltransferase [K00962; EC 2.7.7.8]
A11S_1600: CCA tRNA nucleotidyltransferase [K00970; EC 2.7.7.19]
A11S_1242: Enolase [K01689; EC 4.2.1.11]
A11S_5: Transcription termination factor Rho [K03628]
A11S_824: ATP-dependent DNA helicase RecQ [K03654; EC 5.6.2.4]
A11S_1213: RNA-binding protein Hfq [K03666]
A11S_1682: Chaperone protein DnaK [K04043]
A11S_355: Heat shock protein 60 family chaperone GroEL [K04077; EC 5.6.1.7]
A11S_1347: Cold-shock DEAD-box protein A [K05592; EC 5.6.2.7]
A11S_340: Cytoplasmic axial filament protein CafA and Ribonuclease G [K08300; EC 3.1.26.12]
A11S_1141: Adenosine (5')-pentaphospho-(5'')-adenosine pyrophosphohydrolase [K08311; EC 3.6.1.-]
A11S_1862: 3'-to-5' exoribonuclease RNase R [K12573; EC 3.1.13.1]
A11S_1863: 3'-to-5' exoribonuclease RNase R [K12573; EC 3.1.13.1]
A11S_1280: Metallo-beta-lactamase family protein, RNA-specific [K12574; EC 3.1.-.-]
